EMBL GEMs Bacillus pseudomycoides DSM 12442: Aromatic Compounds Degradation, B Ketoadipate pathway
Organism: Bacillus pseudomycoides DSM 12442
6 reactions and 3 genes.
The model file names no subsystems; reactions are grouped by the subsystem or pathway that their identifiers have in BiGG, VMH, KEGG or MetaCyc, so a group may be only a fragment of its pathway.

- 4-Hydroxybenzoate + H+ + Nicotinamide adenine dinucleotide phosphate - reduced + O2 → H2O + Nicotinamide adenine dinucleotide phosphate + 3,4-Dihydroxybenzoate in the cytosol. 4 hydroxybenzoate NADPHoxygen oxidoreductase  3 hydroxylating (EC 1.14.13.33), no gene assigned.
- O2 + 3,4-Dihydroxybenzoate → 2 H+ + Cis,cis-Butadiene-1,2,4-tricarboxylate in the cytosol. Protocatechuate 3 4 dioxygenase (EC 1.13.11.3), no gene assigned.
- H+ + Cis,cis-Butadiene-1,2,4-tricarboxylate → 4-Carboxymuconolactone in the cytosol. MUCCY kt (EC 5.5.1.2), no gene assigned.
- H+ + 4-Carboxymuconolactone → CO2 + 5-Oxo-4,5-dihydrofuran-2-acetate in the cytosol. 4CMLCL kt (EC 4.1.1.44), encoded by BPMYX0001_RS25640 [WP_006097091_1].
- H2O + 5-Oxo-4,5-dihydrofuran-2-acetate → H+ + 3-Oxoadipate in the cytosol. 3-oxoadipate enol-lactone hydrolase (EC 3.1.1.24), encoded by BPMYX0001_RS11110 [WP_006094948_1] or BPMYX0001_RS24260 [WP_006096835_1].
- Succinyl-CoA + 3-Oxoadipate → 3-Oxoadipyl-CoA + Succinate in the cytosol. 3-oxoadipate CoA-transferase (EC 2.8.3.6), no gene assigned.

Genes: BPMYX0001_RS25640, BPMYX0001_RS11110, BPMYX0001_RS24260